EMBL GEMs Actinomyces cardiffensis F0333: Nucleotide Salvage Pathway
Organism: Actinomyces cardiffensis F0333
59 reactions and 38 genes.
The model file names no subsystems; reactions are grouped by the subsystem or pathway that their identifiers have in BiGG, VMH, KEGG or MetaCyc, so a group may be only a fragment of its pathway.

- Adenosine + H+ + H2O => Inosine + Ammonium in the cytosol. Adenosine deaminase (EC 3.5.4.4), encoded by FFA61_RS07125 [WP_005963489_1].
- H2O + Inosine => Hypoxanthine + D-Ribose in the cytosol. Inosine hydrolase (EC 3.2.2.8), encoded by WP_005964671.1.
- Hypoxanthine + 5-Phospho-alpha-D-ribose 1-diphosphate => IMP + Diphosphate in the cytosol. Hypoxanthine phosphoribosyltransferase (Hypoxanthine) (EC 2.4.2.8), encoded by hpt [WP_005963393_1] or WP_040313927.1.
- AMP + ATP <=> 2 ADP in the cytosol. Adenylate kinase (EC 2.7.4.3), encoded by FFA61_RS01560 [WP_005962223_1].
- AMP + GTP <=> ADP + GDP in the cytosol. Adentylate kinase (GTP) (EC 2.7.4.4), encoded by FFA61_RS01560 [WP_005962223_1].
- ADPribose + H2O => AMP + 2 H+ + Alpha-D-Ribose 5-phosphate in the cytosol. ADPribose diphosphatase (EC 3.6.1.13), encoded by WP_005962147.1 or FFA61_RS00380 [WP_005962488_1] or FFA61_RS08745 [WP_005962825_1] or WP_005963560.1.
- ATP + H+ + H2O => ITP + Ammonium in the cytosol. ATP amine hydrolysis (spontaneous) (EC 3.5.4.18), spontaneous (no gene).
- AMP + ITP <=> ADP + IDP in the cytosol. Adentylate kinase (ITP), encoded by FFA61_RS01560 [WP_005962223_1].
- H2O + ITP => H+ + IDP + Phosphate in the cytosol. Nucleoside-triphosphatase (ITP) (EC 3.6.1.5), encoded by rsgA [WP_005961935_1].
- H2O + ITP => H+ + IMP + Diphosphate in the cytosol. Nucleoside triphosphate pyrophosphorylase (itp) (EC 3.6.1.8), encoded by rdgB [WP_005964752_1].
- Cytidine + H+ + H2O => Ammonium + Uridine in the cytosol. Cytidine deaminase (EC 3.5.4.5), encoded by FFA61_RS01865 [WP_005962159_1].
- ATP + CMP <=> ADP + CDP in the cytosol. Cytidylate kinase (CMP) (EC 2.7.4.25), encoded by cmk [WP_005963725_1].
- ATP + CDP <=> ADP + CTP in the cytosol. Nucleoside-diphosphate kinase (ATP:CDP) (EC 2.7.4.6), encoded by ndk [WP_005961519_1].
- CTP + H2O => CDP + H+ + Phosphate in the cytosol. Nucleoside-triphosphatase (CTP) (EC 3.6.1.5), encoded by rsgA [WP_005961935_1].
- CDP + Reduced thioredoxin => DCDP + H2O + Oxidized thioredoxin in the cytosol. Ribonucleoside-diphosphate reductase (CDP) (EC 1.17.4.1), encoded by trxA [WP_005962492_1] or (nrdF [WP_005962361_1] and nrdE [WP_005962956_1]) or (nrdF [WP_005962923_1] and nrdE [WP_005962956_1]).
- ATP + DCMP <=> ADP + DCDP in the cytosol. Cytidylate kinase (dCMP) (EC 2.7.4.25), encoded by cmk [WP_005963725_1].
- ATP + DCDP <=> ADP + DCTP in the cytosol. Nucleoside-diphosphate kinase (ATP:dCDP) (EC 2.7.4.6), encoded by ndk [WP_005961519_1].
- DCTP + H+ + H2O => DUTP + Ammonium in the cytosol. DCTP deaminase (EC 3.5.4.13), encoded by dcd [WP_005962482_1].
- ATP + DUDP <=> ADP + DUTP in the cytosol. Nucleoside-diphosphate kinase (ATP:dUDP) (EC 2.7.4.6), encoded by ndk [WP_005961519_1].
- DCTP + H2O => DCMP + H+ + Diphosphate in the cytosol. Nucleoside triphosphate pyrophosphorylase (dctp) (EC 3.6.1.65), encoded by FFA61_RS00380 [WP_005962488_1].
- CTP + H2O => CMP + H+ + Diphosphate in the cytosol. Nucleoside triphosphate pyrophosphorylase (ctp) (EC 3.6.1.8), encoded by FFA61_RS00380 [WP_005962488_1].
- ATP + DGMP <=> ADP + DGDP in the cytosol. Deoxyguanylate kinase (dGMP:ATP) (EC 2.7.4.8), encoded by gmk [WP_005963657_1].
- ATP + DGDP <=> ADP + DGTP in the cytosol. Nucleoside-diphosphate kinase (ATP:dGDP) (EC 2.7.4.6), encoded by ndk [WP_005961519_1].
- DGTP + H2O => Deoxyguanosine + Inorganic triphosphate in the cytosol. Nucleoside triphosphate tripolyhydrolase (EC 3.1.5.1), encoded by WP_005961824.1.
- Deoxyguanosine + Phosphate <=> 2-Deoxy-D-ribose 1-phosphate + Guanine in the cytosol. Purine-nucleoside phosphorylase (Deoxyguanosine) (EC 2.4.2.4), no gene assigned.
- Deoxyuridine + Phosphate <=> 2-Deoxy-D-ribose 1-phosphate + Uracil in the cytosol. Deoxyuridine phosphorylase (EC 2.4.2.4), encoded by deoD [WP_040313732_1].
- Deoxyadenosine + Phosphate <=> 2-Deoxy-D-ribose 1-phosphate + Adenine in the cytosol. Purine-nucleoside phosphorylase (Deoxyadenosine) (EC 2.4.2.1), encoded by deoD [WP_040313732_1].
- Phosphate + Thymidine <=> 2-Deoxy-D-ribose 1-phosphate + Thymine in the cytosol. Thymidine phosphorylase (EC 2.4.2.4), encoded by FFA61_RS01870 [WP_005962158_1].
- Adenine + 5-Phospho-alpha-D-ribose 1-diphosphate => AMP + Diphosphate in the cytosol. Adenine phosphoribosyltransferase (EC 2.4.2.8), encoded by FFA61_RS04630 [WP_005963901_1].
- Adenosine + Phosphate <=> Adenine + Alpha-D-Ribose 1-phosphate in the cytosol. Purine-nucleoside phosphorylase (Adenosine) (EC 2.4.2.1), encoded by deoD [WP_040313732_1].
- 5-Phospho-alpha-D-ribose 1-diphosphate + Uracil => Diphosphate + UMP in the cytosol. Uracil phosphoribosyltransferase (EC 2.4.2.9), encoded by upp [WP_005963104_1] or pyrR [WP_005963648_1].
- ATP + UMP <=> ADP + UDP in the cytosol. UMP kinase (EC 2.7.4.4), encoded by cmk [WP_005963725_1] or pyrH [WP_040314138_1].
- Guanine + 5-Phospho-alpha-D-ribose 1-diphosphate => GMP + Diphosphate in the cytosol. Guanine phosphoribosyltransferase (EC 2.4.2.8), encoded by hpt [WP_005963393_1] or FFA61_RS04630 [WP_005963901_1] or WP_040313927.1.
- ATP + GMP <=> ADP + GDP in the cytosol. Guanylate kinase (GMP:ATP) (EC 2.7.4.8), encoded by gmk [WP_005963657_1].
- 2 GTP => 2 Diphosphate + Cyclic diguanosine monophosphate in the cytosol. Diguanylate cyclase, encoded by FFA61_RS02805 [WP_005961828_1] or FFA61_RS00360 [WP_005962494_1] or FFA61_RS08660 [WP_005962876_1] or FFA61_RS08925 [WP_040313577_1].
- ATP + Deoxyuridine => ADP + DUMP + H+ in the cytosol. Deoxyuridine kinase (ATP:Deoxyuridine) (EC 2.7.1.21), encoded by FFA61_RS04880 [WP_005964026_1].
- DUMP + 5,10-Methylenetetrahydrofolate => 7,8-Dihydrofolate + DTMP in the cytosol. Thymidylate synthase (EC 2.1.1.45), encoded by FFA61_RS06025 [WP_005964627_1].
- ATP + DTMP <=> ADP + DTDP in the cytosol. DTMP kinase (EC 2.7.4.9), encoded by tmk [WP_005963183_1].
- ATP + DTDP <=> ADP + DTTP in the cytosol. Nucleoside-diphosphate kinase (ATP:dTDP) (EC 2.7.4.6), encoded by ndk [WP_005961519_1].
- ATP + DUMP <=> ADP + DUDP in the cytosol. Uridylate kinase (dUMP) (EC 2.7.4.9), encoded by tmk [WP_005963183_1] or cmk [WP_005963725_1].
- GTP + 2 H2O => GMP + 2 H+ + 2 Phosphate in the cytosol. GTP diphosphohydrolase (EC 3.6.1.5), encoded by FFA61_RS04625 [WP_005963899_1].
- GTP + H+ + H2O => Ammonium + XTP in the cytosol. GTP amine hydrolysis (spontaneous), spontaneous (no gene).
- H2O + XTP => H+ + Diphosphate + Xanthosine 5'-phosphate in the cytosol. Nucleoside triphosphate pyrophosphorylase (xtp) (EC 3.6.1.66), encoded by rdgB [WP_005964752_1].
- H2O + 5-Phosphoguanylyl(3->5)guanosine => 2 GMP + H+ in the cytosol. Linear diguanylate phosphodiesterase, no gene assigned.
- ATP + GDP <=> ADP + GTP in the cytosol. Nucleoside-diphosphate kinase (ATP:GDP) (EC 2.7.4.6), encoded by ndk [WP_005961519_1].
- ATP + UDP <=> ADP + UTP in the cytosol. Nucleoside-diphosphate kinase (ATP:UDP) (EC 2.7.4.6), encoded by ndk [WP_005961519_1].
- ATP + H+ + Nicotinate D-ribonucleotide <=> Deamino-NAD+ + Diphosphate in the cytosol. Nicotinate-nucleotide adenylyltransferase (EC 2.7.7.18), encoded by WP_005961579.1.
- H2O + UMP => Phosphate + Uridine in the periplasm. 5'-nucleotidase (UMP) (EC 3.1.3.5), encoded by FFA61_RS01835 [WP_005962165_1].
- GTP + H2O => GDP + H+ + Phosphate in the cytosol. Nucleoside-triphosphatase (GTP) (EC 3.6.5.6), encoded by rsgA [WP_005961935_1].
- GTP + H2O => Guanosine + Inorganic triphosphate in the cytosol. Nucleoside triphosphate tripolyhydrolase, encoded by WP_005961824.1.
- ADP + Reduced thioredoxin => DADP + H2O + Oxidized thioredoxin in the cytosol. Ribonucleoside-diphosphate reductase (ADP) (EC 1.17.4.1), encoded by trxA [WP_005962492_1].
- ATP + DAMP <=> ADP + DADP in the cytosol. Deoxyadenylate kinase (EC 2.7.4.3), encoded by WP_051057847.1.
- ATP + DADP <=> ADP + DATP in the cytosol. Nucleoside-diphosphate kinase (ATP:dADP) (EC 2.7.4.6), encoded by ndk [WP_005961519_1].
- DATP + H2O => DAMP + H+ + Diphosphate in the cytosol. Nucleoside triphosphate pyrophosphorylase (datp) (EC 3.6.1.19), encoded by FFA61_RS04735 [WP_005963962_1].
- GDP + Reduced thioredoxin => DGDP + H2O + Oxidized thioredoxin in the cytosol. Ribonucleoside-diphosphate reductase (GDP) (EC 1.17.4.1), encoded by trxA [WP_005962492_1] or (nrdF [WP_005962923_1] and nrdE [WP_005962956_1]).
- Reduced thioredoxin + UDP => DUDP + H2O + Oxidized thioredoxin in the cytosol. Ribonucleoside-diphosphate reductase (UDP) (EC 1.17.4.1), encoded by trxA [WP_005962492_1].
- ATP + Thymidine => ADP + DTMP + H+ in the cytosol. Thymidine kinase (ATP:thymidine) (EC 2.7.1.21), encoded by FFA61_RS04880 [WP_005964026_1].
- H2O + Xanthosine => D-Ribose + Xanthine in the cytosol. Xanthosine hydrolase (EC 3.2.2.1), encoded by WP_005964671.1.
- 5-Phospho-alpha-D-ribose 1-diphosphate + Xanthine => Diphosphate + Xanthosine 5'-phosphate in the cytosol. Xanthine phosphoribosyltransferase (EC 2.4.2.8), encoded by WP_040313927.1.